Cardiolipin Biosynthesis CL(8:0/12:0/14:0/i-21:0) (SMP0668047)

Organism: Rattus norvegicus
Category: Metabolite Pathway / Metabolic
Propagated by homology from SMP0227072

Summary
Cardiolipin (CL) is an important component of the inner mitochondrial membrane where it constitutes about 20% of the total lipid composition. It is essential for the optimal function of numerous enzymes that are involved in mitochondrial energy metabolism (Wikipedia). Cardiolipin biosynthesis occurs mainly in the mitochondria, but there also exists an alternative synthesis route for CDP-diacylglycerol that takes place in the endoplasmic reticulum. This second route may supplement this pathway. All membrane-localized enzymes are coloured dark green in the image. First, dihydroxyacetone phosphate (or glycerone phosphate) from glycolysis is used by the cytosolic enzyme glycerol-3-phosphate dehydrogenase [NAD(+)] to synthesize sn-glycerol 3-phosphate. Second, the mitochondrial outer membrane enzyme glycerol-3-phosphate acyltransferase esterifies an acyl-group to the sn-1 position of sn-glycerol 3-phosphate to form 1-acyl-sn-glycerol 3-phosphate (lysophosphatidic acid or LPA). Third, the enzyme 1-acyl-sn-glycerol-3-phosphate acyltransferase converts LPA into phosphatidic acid (PA or 1,2-diacyl-sn-glycerol 3-phosphate) by esterifying an acyl-group to the sn-2 position of the glycerol backbone. PA is then transferred to the inner mitochondrial membrane to continue cardiolipin synthesis. Fourth, magnesium-dependent phosphatidate cytidylyltransferase catalyzes the conversion of PA into CDP-diacylglycerol. Fifth, CDP-diacylglycerol--glycerol-3-phosphate 3-phosphatidyltransferase synthesizes phosphatidylglycerophosphate (PGP). Sixth, phosphatidylglycerophosphatase and protein-tyrosine phosphatase dephosphorylates PGP to form phosphatidylglycerol (PG). Last, cardiolipin synthase catalyzes the synthesis of cardiolipin by transferring a phosphatidyl group from a second CDP-diacylglycerol to PG. It requires a divalent metal cation cofactor.

References
PMID 15057822, PMID 22673903, PMID 15489334, PMID 15632090